# Cardiolipin Biosynthesis CL(14:0/i-16:0/17:0/18:2(9Z,11Z)) (SMP0277961)

Organism: Mus musculus
Category: Metabolite Pathway / Metabolic

## Summary
Cardiolipin (CL) is an important component of the inner mitochondrial membrane where it constitutes about 20% of the total lipid composition. It is essential for the optimal function of numerous enzymes that are involved in mitochondrial energy metabolism (Wikipedia). Cardiolipin biosynthesis occurs mainly in the mitochondria, but there also exists an alternative synthesis route for CDP-diacylglycerol that takes place in the endoplasmic reticulum. This second route may supplement this pathway. All membrane-localized enzymes are coloured dark green in the image. First, dihydroxyacetone phosphate (or glycerone phosphate) from glycolysis is used by the cytosolic enzyme glycerol-3-phosphate dehydrogenase [NAD(+)] to synthesize sn-glycerol 3-phosphate. Second, the mitochondrial outer membrane enzyme glycerol-3-phosphate acyltransferase esterifies an acyl-group to the sn-1 position of sn-glycerol 3-phosphate to form 1-acyl-sn-glycerol 3-phosphate (lysophosphatidic acid or LPA). Third, the enzyme 1-acyl-sn-glycerol-3-phosphate acyltransferase converts LPA into phosphatidic acid (PA or 1,2-diacyl-sn-glycerol 3-phosphate) by esterifying an acyl-group to the sn-2 position of the glycerol backbone. PA is then transferred to the inner mitochondrial membrane to continue cardiolipin synthesis. Fourth, magnesium-dependent phosphatidate cytidylyltransferase catalyzes the conversion of PA into CDP-diacylglycerol. Fifth, CDP-diacylglycerol--glycerol-3-phosphate 3-phosphatidyltransferase synthesizes phosphatidylglycerophosphate (PGP). Sixth, phosphatidylglycerophosphatase and protein-tyrosine phosphatase dephosphorylates PGP to form phosphatidylglycerol (PG). Last, cardiolipin synthase catalyzes the synthesis of cardiolipin by transferring a phosphatidyl group from a second CDP-diacylglycerol to PG. It requires a divalent metal cation cofactor.

## References
PMID 3027100, PMID 3755721, PMID 3015943, PMID 1721057, PMID 16682971, PMID 16141072